One subsystem of EMBL GEMs Escherichia coli str K 12 substr MG1655, a genome-scale metabolic model of Escherichia coli str K 12 substr MG1655: 61 reactions and 99 genes.
The model file names no subsystems; reactions are grouped by the subsystem or pathway that their identifiers have in BiGG, VMH, KEGG or MetaCyc, so a group may be only a fragment of its pathway.

- ADP [cytosol] + Phosphate [cytosol] + 4 H+ [periplasm] → ATP [cytosol] + 3 H+ [cytosol] + H2O [cytosol]. ATP synthase (four protons for one ATP) (periplasm) (EC 3.6.3.14), encoded by (NP_418187.1 and NP_418188.1 and NP_418189.1 and NP_418190.1 and NP_418191.1 and NP_418192.1 and NP_418193.1 and NP_418194.1) or (NP_418187.1 and NP_418188.1 and NP_418189.1 and NP_418190.1 and NP_418191.1 and NP_418192.1 and NP_418193.1 and NP_418194.1 and NP_418195.2).
- 2 H+ [cytosol] + 0.5 O2 [cytosol] + Ubiquinol-8 [cytosol] → H2O [cytosol] + Ubiquinone-8 [cytosol] + 2 H+ [extracellular space]. Cytochrome oxidase bd (ubiquinol-8: 2 protons), encoded by (NP_415261.2 and NP_415262.1) or (NP_415497.1 and NP_415498.1).
- 2 H+ [cytosol] + 0.5 O2 [cytosol] + Ubiquinol-8 [cytosol] → H2O [cytosol] + Ubiquinone-8 [cytosol] + 2 H+ [periplasm]. Cytochrome oxidase bd (ubiquinol-8: 2 protons) (periplasm), encoded by (NP_415261.2 and NP_415262.1) or (NP_415497.1 and NP_415498.1).
- 2.5 H+ [cytosol] + 0.5 O2 [cytosol] + Ubiquinol-8 [cytosol] → H2O [cytosol] + Ubiquinone-8 [cytosol] + 2.5 H+ [extracellular space]. Cytochrome oxidase bo3 (ubiquinol-8: 2.5 protons), encoded by NP_414963.1 and NP_414964.1 and NP_414965.1 and NP_414966.1.
- 4 H+ [cytosol] + 0.5 O2 [cytosol] + Ubiquinol-8 [cytosol] → H2O [cytosol] + Ubiquinone-8 [cytosol] + 4 H+ [periplasm]. Cytochrome oxidase bo3 (ubiquinol-8: 4 protons) (periplasm), encoded by NP_414963.1 and NP_414964.1 and NP_414965.1 and NP_414966.1.
- Formate [cytosol] + 3 H+ [cytosol] + Ubiquinone-8 [cytosol] → CO2 [cytosol] + Ubiquinol-8 [cytosol] + 2 H+ [extracellular space]. Formate dehydrogenase (quinone-8: 2 protons) (EC 1.2.2.1), encoded by NP_418503.1 or (NP_415991.1 and NP_415992.1 and NP_415993.1) or (NP_418328.1 and NP_418329.1 and NP_418330.1).
- 2 H+ [cytosol] + Ubiquinone-8 [cytosol] + Formate [periplasm] → Ubiquinol-8 [cytosol] + CO2 [periplasm] + H+ [periplasm]. Formate dehydrogenase (quinone-8) (periplasm), encoded by (NP_415991.1 and NP_418328.1) or (NP_415991.1 and NP_415992.1 and NP_415993.1) or (NP_415991.1 and NP_418328.1 and NP_418329.1) or (NP_418328.1 and NP_418329.1 and NP_418330.1).
- 2 H+ [cytosol] + Ubiquinone-8 [cytosol] + Formate [periplasm] → CO2 [cytosol] + Ubiquinol-8 [cytosol] + H+ [periplasm]. Formate dehydrogenase (quinone-8) (periplasm) (EC 1.2.2.1), encoded by (NP_415991.1 and NP_415992.1 and NP_415993.1) or (NP_418328.1 and NP_418329.1 and NP_418330.1).
- Glycerol 3-phosphate + Ubiquinone-8 → Dihydroxyacetone phosphate + Ubiquinol-8 in the cytosol. Glycerol-3-phosphate dehydrogenase (ubiquinone-8), encoded by NP_417884.1 or (NP_416744.1 and NP_416745.1 and NP_416746.1).
- Ubiquinone-8 [cytosol] + D-Glucose [extracellular space] + H2O [extracellular space] → Ubiquinol-8 [cytosol] + D-Gluconate [extracellular space] + H+ [extracellular space]. Glucose dehydrogenase (ubiquinone-8 as acceptor), encoded by NP_414666.1.
- Ubiquinone-8 [cytosol] + D-Glucose [periplasm] + H2O [periplasm] → Ubiquinol-8 [cytosol] + D-Gluconate [periplasm] + H+ [periplasm]. Glucose dehydrogenase (ubiquinone-8 as acceptor) (periplasm), encoded by NP_414666.1 or NP_415358.1.
- 2 H+ [cytosol] + H2 [cytosol] + Ubiquinone-8 [cytosol] → Ubiquinol-8 [cytosol] + 2 H+ [extracellular space]. Hydrogenase (ubiquinone-8: 2 protons), encoded by (NP_417468.1 and NP_417471.1) or (NP_415491.1 and NP_415492.1 and NP_415493.1) or (NP_417199.1 and NP_417200.1 and NP_417201.1 and NP_417202.1 and NP_417203.1 and NP_417204.1).
- 2 H+ [cytosol] + H2 [cytosol] + Ubiquinone-8 [cytosol] → Ubiquinol-8 [cytosol] + 2 H+ [periplasm]. Hydrogenase (ubiquinone-8: 2 protons) (periplasm), encoded by (NP_417468.1 and NP_417471.1) or (NP_415491.1 and NP_415492.1 and NP_415493.1) or (NP_417468.1 and NP_417469.1 and NP_417470.1 and NP_417471.1) or (NP_416982.1 and NP_417199.1 and NP_417200.1 and NP_417202.1 and NP_417203.1 and NP_417204.1) or (NP_417199.1 and NP_417200.1 and NP_417201.1 and NP_417202.1 and NP_417203.1 and NP_417204.1).
- D-Lactate + Ubiquinone-8 → Pyruvate + Ubiquinol-8 in the cytosol. D-lactate dehydrogenase, encoded by NP_416637.1.
- H2O + Pyruvate + Ubiquinone-8 → Acetate + CO2 + Ubiquinol-8 in the cytosol. Pyruvate oxidase, encoded by NP_415392.1.
- L-Lactate + Ubiquinone-8 → Pyruvate + Ubiquinol-8 in the cytosol. L-Lactate dehydrogenase (ubiquinone) (EC 1.1.2.3), encoded by NP_418062.1 or (NP_414840.1 and NP_414841.1 and NP_414842.4).
- 4 H+ [cytosol] + NADH [cytosol] + Ubiquinone-8 [cytosol] → NAD+ [cytosol] + Ubiquinol-8 [cytosol] + 3 H+ [extracellular space]. NADH dehydrogenase (ubiquinone-8 & 3 protons) (EC 1.6.5.3), encoded by NP_416779.2 and NP_416780.1 and NP_416781.1 and NP_416782.1 and NP_416783.1 and NP_416784.1 and NP_416785.1 and NP_416786.4 and NP_416787.1 and NP_416788.1 and NP_416789.2 and NP_416790.1 and NP_416791.3.
- 4 H+ [cytosol] + NADH [cytosol] + Ubiquinone-8 [cytosol] → NAD+ [cytosol] + Ubiquinol-8 [cytosol] + 3 H+ [periplasm]. NADH dehydrogenase (ubiquinone-8 & 3 protons) (periplasm) (EC 1.6.5.3), encoded by NP_416779.2 and NP_416780.1 and NP_416781.1 and NP_416782.1 and NP_416783.1 and NP_416784.1 and NP_416785.1 and NP_416786.4 and NP_416787.1 and NP_416788.1 and NP_416789.2 and NP_416790.1 and NP_416791.3.
- H+ + NADH + Ubiquinone-8 → NAD+ + Ubiquinol-8 in the cytosol. NADH dehydrogenase (ubiquinone-8 ), encoded by NP_415627.1.
- H+ + NADPH + Ubiquinone-8 → NADP+ + Ubiquinol-8 in the cytosol. NADPH Quinone Reductase (Ubiquinone-8), encoded by NP_417500.1 or NP_418475.1.
- NAD+ + NADPH → NADH + NADP+ in the cytosol. NAD transhydrogenase (EC 1.6.1.3), encoded by NP_418397.2 or (NP_416119.1 and NP_416120.1).
- 2 H+ [cytosol] + Nitrate [cytosol] + Ubiquinol-8 [cytosol] → H2O [cytosol] + Nitrite [cytosol] + Ubiquinone-8 [cytosol] + 2 H+ [extracellular space]. Nitrate reductase (Ubiquinol-8), encoded by NP_415742.1 and NP_415743.1 and NP_415744.1 and NP_415745.1.
- 5 H+ + 3 NADH + Nitrite → 2 H2O + 3 NAD+ + Ammonium in the cytosol. Nitrite Reductase (NADH) (EC 1.7.1.4), encoded by NP_417824.1 and NP_417825.1.
- 2 H+ [cytosol] + Nitrate [cytosol] + Ubiquinol-8 [cytosol] → H2O [cytosol] + Nitrite [cytosol] + Ubiquinone-8 [cytosol] + 2 H+ [periplasm]. Nitrate reductase (Ubiquinol-8) (periplasm), encoded by (NP_415742.1 and NP_415743.1 and NP_415744.1 and NP_415745.1) or (NP_415742.1 and NP_415743.1 and NP_415982.1 and NP_415983.1) or (NP_415982.1 and NP_415983.1 and NP_415984.1 and NP_415985.1).
- FADH2 + Ubiquinone-8 → FAD + Ubiquinol-8 in the cytosol. Succinate dehyrdogenase, encoded by NP_415249.1 and NP_415250.1 and NP_415251.1 and NP_415252.1.
- NADH [cytosol] + NADP+ [cytosol] + 2 H+ [extracellular space] → 2 H+ [cytosol] + NAD+ [cytosol] + NADPH [cytosol]. NAD(P) transhydrogenase (EC 1.6.1.1), encoded by NP_416119.1 and NP_416120.1.
- NADH [cytosol] + NADP+ [cytosol] + 2 H+ [periplasm] → 2 H+ [cytosol] + NAD+ [cytosol] + NADPH [cytosol]. NAD(P) transhydrogenase (periplasm) (EC 1.6.1.1), encoded by NP_416119.1 and NP_416120.1.
- H+ + NADPH + Oxidized thioredoxin → NADP+ + Reduced thioredoxin in the cytosol. Thioredoxin reductase (NADPH) (EC 1.8.1.9), encoded by NP_415025.4 or NP_415139.2 or NP_415408.1 or (NP_415408.1 and NP_417077.1) or (NP_415408.1 and NP_418228.2).
- L-Carnitine + Crotonobetainyl-CoA ⇌ L-Carnitinyl-CoA + Crotonobetaine in the cytosol. Crotonobetainyl-CoA: carnitine CoA transferase (EC 2.8.3.21), encoded by NP_414580.1.
- L-Carnitinyl-CoA ⇌ Crotonobetainyl-CoA + H2O in the cytosol. Carnityl-CoA dehydratse (EC 4.2.1.149), encoded by NP_414578.2.
- 2 H+ [cytosol] + Menaquinol 8 [cytosol] + 0.5 O2 [cytosol] → H2O [cytosol] + Menaquinone 8 [cytosol] + 2 H+ [periplasm]. Cytochrome oxidase bd (menaquinol-8: 2 protons) (periplasm), encoded by NP_415497.1 and NP_415498.1.
- Formate [cytosol] + 3 H+ [cytosol] + Menaquinone 8 [cytosol] → CO2 [cytosol] + Menaquinol 8 [cytosol] + 2 H+ [extracellular space]. Formate Dehydrogenase (menaquinone-8: 2 protons) (EC 1.2.2.1), encoded by (NP_415991.1 and NP_415992.1 and NP_415993.1) or (NP_418328.1 and NP_418329.1 and NP_418330.1).
- Menaquinol 8 [cytosol] + Dimethyl sulfoxide [extracellular space] → Menaquinone 8 [cytosol] + Dimethyl sulfide [extracellular space] + H2O [extracellular space]. Dimethyl sulfoxide reductase (Menaquinol 8), encoded by NP_416386.4 and NP_416387.1.
- 2 H+ [cytosol] + Menaquinone 8 [cytosol] + Formate [periplasm] → Menaquinol 8 [cytosol] + CO2 [periplasm] + H+ [periplasm]. Formate Dehydrogenase (menaquinone-8) (periplasm), encoded by (NP_415991.1 and NP_415992.1 and NP_415993.1) or (NP_415991.1 and NP_418328.1 and NP_418329.1) or (NP_418328.1 and NP_418329.1 and NP_418330.1).
- Menaquinol 8 [cytosol] + Dimethyl sulfoxide [periplasm] → Menaquinone 8 [cytosol] + Dimethyl sulfide [periplasm] + H2O [periplasm]. Dimethyl sulfoxide reductase (Menaquinol 8) (periplasm), encoded by NP_416386.4 and NP_416387.1.
- 2 H+ [cytosol] + Menaquinone 8 [cytosol] + Formate [periplasm] → CO2 [cytosol] + Menaquinol 8 [cytosol] + H+ [periplasm]. Formate Dehydrogenase (menaquinone-8) (periplasm) (EC 1.2.2.1), encoded by (NP_415991.1 and NP_415992.1 and NP_415993.1) or (NP_418328.1 and NP_418329.1 and NP_418330.1).
- 2 H+ [cytosol] + Menaquinol 8 [cytosol] + Nitrate [cytosol] → H2O [cytosol] + Menaquinone 8 [cytosol] + Nitrite [cytosol] + 2 H+ [extracellular space]. Nitrate reductase (Menaquinol-8), encoded by NP_415742.1 and NP_415743.1 and NP_415744.1 and NP_415745.1.
- Glycerol 3-phosphate + Menaquinone 8 → Dihydroxyacetone phosphate + Menaquinol 8 in the cytosol. Glycerol-3-phosphate dehydrogenase (menaquinone-8), encoded by NP_416744.1 and NP_416745.1 and NP_416746.1.
- 2 H+ [cytosol] + Menaquinol 8 [cytosol] + Nitrate [cytosol] → H2O [cytosol] + Menaquinone 8 [cytosol] + Nitrite [cytosol] + 2 H+ [periplasm]. Nitrate reductase (Menaquinol-8) (periplasm), encoded by (NP_415742.1 and NP_415743.1 and NP_415744.1 and NP_415745.1) or (NP_415742.1 and NP_415743.1 and NP_415982.1 and NP_415983.1) or (NP_415982.1 and NP_415983.1 and NP_415984.1 and NP_415985.1).
- 2 H+ [cytosol] + H2 [cytosol] + Menaquinone 8 [cytosol] → Menaquinol 8 [cytosol] + 2 H+ [periplasm]. Hydrogenase (menaquinone8: 2 protons) (periplasm), encoded by (NP_417468.1 and NP_417471.1) or (NP_415491.1 and NP_415492.1 and NP_415493.1) or (NP_417468.1 and NP_417469.1 and NP_417470.1 and NP_417471.1).
- Menaquinol 8 [cytosol] + Tetrathionate [periplasm] → Menaquinone 8 [cytosol] + 2 H+ [periplasm] + 2 Thiosulfate [periplasm]. Tetrathionate Dehydrogenase menaquinone 8  periplasm, no gene assigned.
- L-Lactate + Menaquinone 8 → Menaquinol 8 + Pyruvate in the cytosol. L-Lactate dehydrogenase (menaquinone) (EC 1.1.2.3), encoded by NP_418062.1 or (NP_414840.1 and NP_414841.1 and NP_414842.4).
- Menaquinol 8 [cytosol] + H+ [extracellular space] + Trimethylamine N-oxide [extracellular space] → Menaquinone 8 [cytosol] + H2O [extracellular space] + Trimethylamine [extracellular space]. Trimethylamine N-oxide reductase (menaquinol 8), encoded by (NP_415516.1 and NP_415517.1) or (NP_416386.4 and NP_416387.1).
- H+ + Menaquinone 8 + NADH → Menaquinol 8 + NAD+ in the cytosol. NADH dehydrogenase (menaquinone-8 & 0 protons), encoded by NP_415524.1 or NP_415627.1.
- Menaquinol 8 [cytosol] + H+ [periplasm] + Trimethylamine N-oxide [periplasm] → Menaquinone 8 [cytosol] + H2O [periplasm] + Trimethylamine [periplasm]. Trimethylamine N-oxide reductase (menaquinol 8) (periplasm), encoded by (NP_415516.1 and NP_415517.1) or (NP_416386.4 and NP_416387.1).
- 4 H+ [cytosol] + Menaquinone 8 [cytosol] + NADH [cytosol] → Menaquinol 8 [cytosol] + NAD+ [cytosol] + 3 H+ [periplasm]. NADH dehydrogenase (menaquinone-8 & 3 protons) (periplasm) (EC 1.6.5.3), encoded by NP_416779.2 and NP_416780.1 and NP_416781.1 and NP_416782.1 and NP_416783.1 and NP_416784.1 and NP_416785.1 and NP_416786.4 and NP_416787.1 and NP_416788.1 and NP_416789.2 and NP_416790.1 and NP_416791.3.
- 3 H+ [cytosol] + Menaquinone 8 [cytosol] + NADH [cytosol] → Menaquinol 8 [cytosol] + NAD+ [cytosol] + 2 H+ [extracellular space]. NADH dehydrogenase (menaquinone-8 & 2 protons) (EC 1.6.5.3), encoded by NP_416779.2 and NP_416780.1 and NP_416781.1 and NP_416782.1 and NP_416783.1 and NP_416784.1 and NP_416785.1 and NP_416786.4 and NP_416787.1 and NP_416788.1 and NP_416789.2 and NP_416790.1 and NP_416791.3.
- H+ + Menaquinone 8 + NADPH → Menaquinol 8 + NADP+ in the cytosol. NADPH Quinone Reductase (Menaquinone-8), encoded by NP_415524.1 or NP_417500.1.
- 2-Demethylmenaquinol 8 [cytosol] + Dimethyl sulfoxide [extracellular space] → 2-Demethylmenaquinone 8 [cytosol] + Dimethyl sulfide [extracellular space] + H2O [extracellular space]. Dimethyl sulfoxide reductase (Demethylmenaquinol 8), encoded by NP_416386.4 and NP_416387.1.
- 2-Demethylmenaquinone 8 + Glycerol 3-phosphate → 2-Demethylmenaquinol 8 + Dihydroxyacetone phosphate in the cytosol. Glycerol-3-phosphate dehydrogenase (demethylmenaquinone-8) (EC 1.1.99.5), encoded by NP_416744.1 and NP_416745.1 and NP_416746.1.
- 2-Demethylmenaquinol 8 [cytosol] + Dimethyl sulfoxide [periplasm] → 2-Demethylmenaquinone 8 [cytosol] + Dimethyl sulfide [periplasm] + H2O [periplasm]. Dimethyl sulfoxide reductase (Demethylmenaquinol 8) (periplasm), encoded by NP_416386.4 and NP_416387.1.
- 2-Demethylmenaquinone 8 [cytosol] + 2 H+ [cytosol] + H2 [cytosol] → 2-Demethylmenaquinol 8 [cytosol] + 2 H+ [extracellular space]. Hydrogenase (Demethylmenaquinone-8: 2 protons) (EC 1.18.99.1), encoded by (NP_417468.1 and NP_417471.1) or (NP_415491.1 and NP_415492.1 and NP_415493.1).
- 2-Demethylmenaquinol 8 [cytosol] + H+ [extracellular space] + Trimethylamine N-oxide [extracellular space] → 2-Demethylmenaquinone 8 [cytosol] + H2O [extracellular space] + Trimethylamine [extracellular space]. Trimethylamine N-oxide reductase (demethylmenaquinol 8), encoded by (NP_415516.1 and NP_415517.1) or (NP_416386.4 and NP_416387.1).
- 2-Demethylmenaquinone 8 [cytosol] + 2 H+ [cytosol] + H2 [cytosol] → 2-Demethylmenaquinol 8 [cytosol] + 2 H+ [periplasm]. Hydrogenase (Demethylmenaquinone-8: 2 protons) (periplasm) (EC 1.18.99.1), encoded by (NP_417468.1 and NP_417471.1) or (NP_415491.1 and NP_415492.1 and NP_415493.1) or (NP_417468.1 and NP_417469.1 and NP_417470.1 and NP_417471.1).
- 2-Demethylmenaquinol 8 [cytosol] + H+ [periplasm] + Trimethylamine N-oxide [periplasm] → 2-Demethylmenaquinone 8 [cytosol] + H2O [periplasm] + Trimethylamine [periplasm]. Trimethylamine N-oxide reductase (demethylmenaquinol 8) (periplasm), encoded by (NP_415516.1 and NP_415517.1) or (NP_416386.4 and NP_416387.1).
- 2-Demethylmenaquinone 8 [cytosol] + 4 H+ [cytosol] + NADH [cytosol] → 2-Demethylmenaquinol 8 [cytosol] + NAD+ [cytosol] + 3 H+ [periplasm]. NADH dehydrogenase (demethylmenaquinone-8 & 3 protons) (periplasm) (EC 1.6.5.3), encoded by NP_416779.2 and NP_416780.1 and NP_416781.1 and NP_416782.1 and NP_416783.1 and NP_416784.1 and NP_416785.1 and NP_416786.4 and NP_416787.1 and NP_416788.1 and NP_416789.2 and NP_416790.1 and NP_416791.3.
- 2-Demethylmenaquinone 8 [cytosol] + 3.8 H+ [cytosol] + NADH [cytosol] → 2-Demethylmenaquinol 8 [cytosol] + NAD+ [cytosol] + 2.8 H+ [extracellular space]. NADH dehydrogenase (demethylmenaquinone-8 & 2.8 protons) (EC 1.6.5.3), encoded by NP_416779.2 and NP_416780.1 and NP_416781.1 and NP_416782.1 and NP_416783.1 and NP_416784.1 and NP_416785.1 and NP_416786.4 and NP_416787.1 and NP_416788.1 and NP_416789.2 and NP_416790.1 and NP_416791.3.
- 2-Demethylmenaquinone 8 + H+ + NADH → 2-Demethylmenaquinol 8 + NAD+ in the cytosol. NADH dehydrogenase (demethylmenaquinone-8 & 0 protons), encoded by NP_415627.1.
- 2-Demethylmenaquinone 8 + H+ + NADPH → 2-Demethylmenaquinol 8 + NADP+ in the cytosol. NADPH Quinone Reductase (2-Demethylmenaquinone-8), encoded by NP_417500.1.
- Fumarate + Ubiquinol-8 → Ubiquinone-8 + Succinate in the cytosol. Fumarate reductase, encoded by NP_418575.1 and NP_418576.1 and NP_418577.1 and NP_418578.1.
- Ubiquinone-8 + Succinate → Fumarate + Ubiquinol-8 in the cytosol. Succinate dehydrogenase (irreversible), encoded by NP_415249.1 and NP_415250.1 and NP_415251.1 and NP_415252.1.

Genes: NP_418187.1, NP_418188.1, NP_418189.1, NP_418190.1, NP_418191.1, NP_418192.1, NP_418193.1, NP_418194.1, NP_418195.2, NP_414580.1, NP_414578.2, NP_415261.2, NP_415262.1, NP_415497.1, NP_415498.1, NP_414963.1, NP_414964.1, NP_414965.1, NP_414966.1, NP_416386.4, NP_416387.1, NP_418503.1, NP_415991.1, NP_415992.1, NP_415993.1, NP_418328.1, NP_418329.1, NP_418330.1, NP_418575.1, NP_418576.1, NP_418577.1, NP_418578.1, NP_417884.1, NP_416744.1, NP_416745.1, NP_416746.1, NP_414666.1, NP_415358.1, NP_417468.1, NP_417471.1, NP_415491.1, NP_415492.1, NP_415493.1, NP_417199.1, NP_417200.1, NP_417201.1, NP_417202.1, NP_417203.1, NP_417204.1, NP_417469.1, NP_417470.1, NP_416982.1, NP_416637.1, NP_418062.1, NP_414840.1, NP_414841.1, NP_414842.4, NP_415524.1, NP_415627.1, NP_416779.2, NP_416780.1, NP_416781.1, NP_416782.1, NP_416783.1, NP_416784.1, NP_416785.1, NP_416786.4, NP_416787.1, NP_416788.1, NP_416789.2, NP_416790.1, NP_416791.3, NP_417500.1, NP_418475.1, NP_418397.2, NP_416119.1, NP_416120.1, NP_415742.1, NP_415743.1, NP_415744.1, NP_415745.1, NP_415982.1, NP_415983.1, NP_415984.1, NP_415985.1, NP_417824.1, NP_417825.1, NP_415392.1, NP_415249.1, NP_415250.1, NP_415251.1, NP_415252.1, NP_415516.1, NP_415517.1, NP_415025.4, NP_415139.2, NP_415408.1, NP_417077.1, NP_418228.2

Subsystem: Oxidative Phosphorylation